Lactobacillus saniviri JCM 17471 = DSM 24301 (Tjmoutinho/Lactobacillus): Terpenoid backbone biosynthesis
Organism: Lacticaseibacillus saniviri JCM 17471 = DSM 24301
9 reactions and 17 genes.
The model file names no subsystems; reactions are grouped by the subsystem or pathway that their identifiers have in BiGG, VMH, KEGG or MetaCyc, so a group may be only a fragment of its pathway.

1. ATP:(R)-mevalonate 5-phosphotransferase, EC 2.7.1.36
   ATP + Mevalonic acid <=> ADP + H+ + 5-phosphomevalonate  (cytosol)
   Genes: (1293598_._3_._peg_._71 or 1293598_._3_._peg_._72) or (1293598_._3_._peg_._3146 or 1293598_._3_._peg_._3222)

2. ATP:(R)-5-phosphomevalonate phosphotransferase, EC 2.7.4.2
   ATP + H+ + 5-phosphomevalonate <=> ADP + 5-diphosphomevalonate  (cytosol)
   Genes: 1293598_._3_._peg_._2780

3. ATP:(R)-5-diphosphomevalonate carboxy-lyase (adding ATP; isopentenyl-diphosphate-forming), EC 4.1.1.33
   ATP + 5-diphosphomevalonate => ADP + Phosphate + CO2 + Isopentenyldiphosphate  (cytosol)
   Genes: 1293598_._3_._peg_._69 or 1293598_._3_._peg_._70

4. trans,trans-Farnesyl-diphosphate:isopentenyl-diphosphate farnesyltranstransferase, EC 2.5.1.29
   Isopentenyldiphosphate + Farnesyldiphosphate => PPi + H+ + Geranylgeranyl diphosphate  (cytosol)
   Genes: (1293598_._3_._peg_._2115 or 1293598_._3_._peg_._2399) or 1293598_._3_._peg_._2114

5. Isopentenyl-diphosphate delta3-delta2-isomerase, EC 5.3.3.2
   Isopentenyldiphosphate <=> DMAPP  (cytosol)
   Genes: 1293598_._3_._peg_._67 or 1293598_._3_._peg_._68

6. Dimethylallyl-diphosphate:isopentenyl-diphosphate, EC 2.5.1.1
   Isopentenyldiphosphate + DMAPP => PPi + H+ + Geranyldiphosphate  (cytosol)
   Genes: 1293598_._3_._peg_._1643

7. Geranyl-diphosphate:isopentenyl-diphosphate geranyltrans-transferase, EC 2.5.1.10
   Isopentenyldiphosphate + Geranyldiphosphate => PPi + H+ + Farnesyldiphosphate  (cytosol)
   Genes: 1293598_._3_._peg_._1643 or 1293598_._3_._peg_._1643

8. Undecaprenyl diphosphate synthase, EC 2.5.1.31
   8 Isopentenyldiphosphate + Farnesyldiphosphate <=> 8 PPi + 8 H+ + Bactoprenyl diphosphate  (cytosol)
   Genes: 1293598_._3_._peg_._1563

9. (R)-Mevalonate:NAD+ oxidoreductase (CoA-acetylating), EC 1.1.1.88
   2 NAD + CoA + Mevalonic acid <=> 2 NADH + 2 H+ + HMG-CoA  (cytosol)
   Genes: 1293598_._3_._peg_._2769 or 1293598_._3_._peg_._2770 or 1293598_._3_._peg_._2771

Genes: 1293598_._3_._peg_._2115, 1293598_._3_._peg_._2399, 1293598_._3_._peg_._2114, 1293598_._3_._peg_._67, 1293598_._3_._peg_._68, 1293598_._3_._peg_._69, 1293598_._3_._peg_._70, 1293598_._3_._peg_._71, 1293598_._3_._peg_._72, 1293598_._3_._peg_._3146, 1293598_._3_._peg_._3222, 1293598_._3_._peg_._2769, 1293598_._3_._peg_._2770, 1293598_._3_._peg_._2771, 1293598_._3_._peg_._1643, 1293598_._3_._peg_._2780, 1293598_._3_._peg_._1563